One subsystem of Klebsiella_aerogenes_MODEL (pavan-kumar-s/community_modelling), a genome-scale metabolic model of Klebsiella aerogenes: 16 reactions and 28 genes.
The model file names no subsystems; reactions are grouped by the subsystem or pathway that their identifiers have in BiGG, VMH, KEGG or MetaCyc, so a group may be only a fragment of its pathway.

- ATP + D-Tagatose 6-phosphate <-> ADP + H+ + D-Tagatose 1,6-biphosphate in the cytosol. ATP:D-tagatose-6-phosphate 1-phosphotransferase (EC 2.7.1.144, 2.7.1.56, 2.7.1.11), encoded by Klebsiella_aerogenes.CDS.4744 or Klebsiella_aerogenes.CDS.1495.
- D-Tagatose 1,6-biphosphate <-> Glycerone-phosphate + Glyceraldehyde3-phosphate in the cytosol. D-tagatose 1,6-bisphosphate D-glyceraldehyde-3-phosphate-lyase (glycerone-phosphate-forming) (EC 4.1.2.40), encoded by (Klebsiella_aerogenes.CDS.3846 and Klebsiella_aerogenes.CDS.3845) or Klebsiella_aerogenes.CDS.2173 or Klebsiella_aerogenes.CDS.2180.
- 2-Dehydro-3-deoxy-D-galactonate 6-phosphate <-> Pyruvate + Glyceraldehyde3-phosphate in the cytosol. 2-dehydro-3-deoxy-D-galactonate-6-phosphate D-glyceraldehyde-3-phosphate-lyase (pyruvate-forming) (EC 4.1.2.21, 4.1.2.55), encoded by Klebsiella_aerogenes.CDS.3923 and Klebsiella_aerogenes.CDS.2854.
- D-Galactonate -> H2O + 2-Dehydro-3-deoxy-D-galactonate in the cytosol. D-Galactonate hydro-lyase (EC 4.2.1.6), encoded by Klebsiella_aerogenes.CDS.3922.
- ATP + 2-Dehydro-3-deoxy-D-galactonate -> ADP + H+ + 2-Dehydro-3-deoxy-D-galactonate 6-phosphate in the cytosol. ATP:2-dehydro-3-deoxy-galactonokinase (EC 2.7.1.178, 2.7.1.58), encoded by Klebsiella_aerogenes.CDS.3924 and Klebsiella_aerogenes.CDS.2853.
- UDP-glucose <-> UDP-galactose in the cytosol. UDPglucose 4-epimerase (EC 5.1.3.2), encoded by Klebsiella_aerogenes.CDS.3991.
- UDP-glucose + D-Galactose 1-phosphate <-> UDP-galactose + Glucose-1-phosphate in the cytosol. UDPglucose:alpha-D-galactose-1-phosphate uridylyltransferase (EC 2.7.7.12), encoded by Klebsiella_aerogenes.CDS.3990.
- Dulcose + Protein N-pros-phosphohistidine <-> Galactitol 1-phosphate + Protein histidine in the cytosol. Protein-N(pai)-phosphohistidine:sugar N(pai)-phosphotransferase (EC 2.7.1.69), encoded by (Klebsiella_aerogenes.CDS.3847 and Klebsiella_aerogenes.CDS.735) or (Klebsiella_aerogenes.CDS.3848 and Klebsiella_aerogenes.CDS.730) or (Klebsiella_aerogenes.CDS.3849 and Klebsiella_aerogenes.CDS.729 and Klebsiella_aerogenes.CDS.1087 and Klebsiella_aerogenes.CDS.4859 and Klebsiella_aerogenes.CDS.297 and Klebsiella_aerogenes.CDS.733).
- H2O + N-Acetyl-D-galactosamine 6-phosphate <-> Acetate + D-Galactosamine 6-phosphate in the cytosol. N-Acetyl-D-galactosamine 6-phosphate amidohydrolase (EC 3.5.1.25), encoded by Klebsiella_aerogenes.CDS.2730 or Klebsiella_aerogenes.CDS.2178.
- H2O + Stachyose -> Galactose + Melitose in the cytosol. a-galactosidase (stachyose) (EC 3.2.1.22), encoded by Klebsiella_aerogenes.CDS.3230.
- H2O + Melibiose <-> D-Glucose + Galactose in the cytosol. melibiose galactohydrolase (EC 3.2.1.22), encoded by Klebsiella_aerogenes.CDS.3230.
- ATP + Galactose -> ADP + H+ + D-Galactose 1-phosphate in the cytosol. ATP:D-galactose 1-phosphotransferase (EC 2.7.1.6), encoded by Klebsiella_aerogenes.CDS.3989.
- UTP + D-Galactose 1-phosphate -> PPi + UDP-galactose in the cytosol. UTP:alpha-D-galactose-1-phosphate uridylyltransferase (EC 2.7.7.10), encoded by Klebsiella_aerogenes.CDS.3990.
- H2O + Melitose -> Sucrose + Galactose in the cytosol. Raffinose galactohydrolase (EC 3.2.1.22), encoded by Klebsiella_aerogenes.CDS.3230.
- H2O + Sucrose -> D-Glucose + D-Fructose in the cytosol. sucrose glucohydrolase (EC 3.2.1.48, 3.2.1.10, 3.2.1.20), encoded by Klebsiella_aerogenes.CDS.4484.
- H2O + Manninotriose -> Galactose + Melibiose in the cytosol. rxn03838 (EC 3.2.1.22), encoded by Klebsiella_aerogenes.CDS.3230.

Genes: Klebsiella_aerogenes.CDS.4744, Klebsiella_aerogenes.CDS.1495, Klebsiella_aerogenes.CDS.3922, Klebsiella_aerogenes.CDS.3991, Klebsiella_aerogenes.CDS.3924, Klebsiella_aerogenes.CDS.2853, Klebsiella_aerogenes.CDS.3846, Klebsiella_aerogenes.CDS.3845, Klebsiella_aerogenes.CDS.2173, Klebsiella_aerogenes.CDS.2180, Klebsiella_aerogenes.CDS.4484, Klebsiella_aerogenes.CDS.3847, Klebsiella_aerogenes.CDS.735, Klebsiella_aerogenes.CDS.3848, Klebsiella_aerogenes.CDS.730, Klebsiella_aerogenes.CDS.3849, Klebsiella_aerogenes.CDS.729, Klebsiella_aerogenes.CDS.1087, Klebsiella_aerogenes.CDS.4859, Klebsiella_aerogenes.CDS.297, Klebsiella_aerogenes.CDS.733, Klebsiella_aerogenes.CDS.3230, Klebsiella_aerogenes.CDS.3990, Klebsiella_aerogenes.CDS.2730, Klebsiella_aerogenes.CDS.2178, Klebsiella_aerogenes.CDS.3923, Klebsiella_aerogenes.CDS.2854, Klebsiella_aerogenes.CDS.3989

Subsystem: Galactose metabolism